Sulfadiazine-degrading microbial community (Dengtongchu/Community_gsmm): superpathway of chorismate metabolism
Organism: an organism or community that the file does not name
4 reactions and 6 genes.
The model file names no subsystems; reactions are grouped by the subsystem or pathway that their identifiers have in BiGG, VMH, KEGG or MetaCyc, so a group may be only a fragment of its pathway.

reaction | equation | compartment | EC | gene rule | PMID
AMMQLT8_Leucobacter_sp__isolate_H4: S-adenosylmethione:2-demthylmenaquinole methyltransferase (menaquinone 8) | 2-Demethylmenaquinol 8 + S-Adenosyl-L-methionine -> S-Adenosyl-L-homocysteine + H+ + Menaquinol 8 | cytosol | 2.1.1.163 | G_XPP27308_1 [XPP27308_1_Leucobacter_sp__isolate_H4] | -
GTPCI_Leucobacter_sp__isolate_H4: GTP cyclohydrolase I | GTP + H2O -> 2-Amino-4-hydroxy-6-(erythro-1,2,3-trihydroxypropyl)dihydropteridine triphosphate + Formate + H+ | cytosol | 3.5.4.16 | G_XPP26436_1 [XPP26436_1_Leucobacter_sp__isolate_H4] | -
AMMQLT8_Nocardioides_sp__T5: S-adenosylmethione:2-demthylmenaquinole methyltransferase (menaquinone 8) | 2-Demethylmenaquinol 8 + S-Adenosyl-L-methionine -> S-Adenosyl-L-homocysteine + H+ + Menaquinol 8 | cytosol | 2.1.1.163 | G_XPB93540_1 [XPB93540_1_Nocardioides_sp__T5] or G_XPB94828_1 [XPB94828_1_Nocardioides_sp__T5] or G_XPB96626_1 [XPB96626_1_Nocardioides_sp__T5] | -
GTPCI_Nocardioides_sp__T5: GTP cyclohydrolase I | GTP + H2O -> 2-Amino-4-hydroxy-6-(erythro-1,2,3-trihydroxypropyl)dihydropteridine triphosphate + Formate + H+ | cytosol | 3.5.4.16 | G_XPB96621_1 [XPB96621_1_Nocardioides_sp__T5] | -